Path2Models BMID000000141492: Aminoacyl-tRNA biosynthesis
Organism: Anaeromyxobacter sp. (strain K)
27 reactions and 60 genes.
The model assigns no subsystems; reactions are grouped by the KEGG pathway of their KEGG reaction, so a group may be only a fragment of its pathway. Arrows are two-way because the pipeline did not curate directions.

- H(+) + phosphate + L-selenocysteinyl-tRNA(Sec) <=> selenophosphate + L-seryl-tRNA(Sec) in the intracellular. selenophosphate:L-seryl-tRNASec selenium transferase (EC 2.9.1.1), encoded by AnaeK_0440 or MetaCyc_GHB0_443_MONOMER.
- H(+) + ATP + L-serine + tRNA(Sec) <=> diphosphate(3-) + AMP + L-seryl-tRNA(Sec) in the intracellular. L-serine:tRNASec ligase (AMP-forming) (EC 6.1.1.11), encoded by AnaeK_3916 or MetaCyc_GHB0_3972_MONOMER.
- ATP + L-glutamate + tRNA(Glu) <=> diphosphate(3-) + AMP + L-glutamyl-tRNA(Glu) in the intracellular. L-glutamate:tRNA(Glu) ligase (AMP-forming) (EC 6.1.1.17, 6.1.1.24), encoded by AnaeK_0306 or AnaeK_1251 or MetaCyc_GHB0_1268_MONOMER or MetaCyc_GHB0_308_MONOMER.
- H2O + ATP + L-glutamine zwitterion + L-glutamyl-tRNA(Glu) <=> 2 H(+) + ADP + L-glutamate + Gln-tRNA(Gln) + phosphate in the intracellular. Glu-tRNA(Gln):L-glutamine amido-ligase(ADP-forming) (EC 6.3.5.7), encoded by AnaeK_4036 or AnaeK_4319 or AnaeK_4320 or AnaeK_4321 or MetaCyc_GHB0_4378_MONOMER or MetaCyc_GHB0_4380_MONOMER.
- H(+) + diphosphate(3-) + AMP + Gln-tRNA(Gln) <=> ATP + L-glutamine zwitterion + tRNA(Gln) in the intracellular. L-Glutamine:tRNA(Gln) ligase (AMP-forming) (EC 6.1.1.18), encoded by AnaeK_1249 or MetaCyc_GHB0_1266_MONOMER.
- H2O + ATP + L-glutamine zwitterion + L-aspartyl-tRNA(Asn) <=> 2 H(+) + ADP + L-glutamate + Asn-tRNA(Asn) + phosphate in the intracellular. Asp-tRNA(Asn):L-glutamine amido-ligase (ADP-forming) (EC 6.3.5.6), encoded by AnaeK_4036 or AnaeK_4319 or AnaeK_4320 or AnaeK_4321 or MetaCyc_GHB0_4380_MONOMER.
- H(+) + diphosphate(3-) + AMP + Asn-tRNA(Asn) <=> L-asparagine zwitterion + ATP + tRNA(Asn) in the intracellular. L-Asparagine:tRNA(Asn) ligase (AMP-forming) (EC 6.1.1.22), encoded by AnaeK_2820 or MetaCyc_GHB0_2861_MONOMER.
- ATP + L-aspartate(1-) + tRNA(Asn) <=> diphosphate(3-) + AMP + L-aspartyl-tRNA(Asn) in the intracellular. L-Aspartate:tRNAAsp ligase (AMP-forming) (EC 6.1.1.-, 6.1.1.23), encoded by MetaCyc_GHB0_2861_MONOMER.
- ATP + L-aspartate(1-) + tRNA(Asp) <=> diphosphate(3-) + AMP + L-aspartyl-tRNA(Asn) in the intracellular. L-Aspartate:tRNA(Asp) ligase (AMP-forming) (EC 6.1.1.12, 6.1.1.23), encoded by AnaeK_1316 or MetaCyc_GHB0_1333_MONOMER.
- H(+) + diphosphate(3-) + AMP + L-isoleucyl-tRNA(Ile) <=> L-isoleucine zwitterion + ATP + tRNA(Ile) in the intracellular. L-Isoleucine:tRNA(Ile) ligase (AMP-forming) (EC 6.1.1.5), encoded by AnaeK_0012 or MetaCyc_GHB0_13_MONOMER.
- H(+) + diphosphate(3-) + AMP + L-histidyl-tRNA(His) <=> L-histidine zwitterion + ATP + tRNA(His) in the intracellular. L-Histidine:tRNA(His) ligase (AMP-forming) (EC 6.1.1.21), encoded by AnaeK_2357 or MetaCyc_GHB0_2388_MONOMER or MetaCyc_GHB0_2631_MONOMER.
- H(+) + diphosphate(3-) + AMP + L-phenylalanyl-tRNA(Phe) <=> ATP + tRNA(Phe) + L-phenylalanine in the intracellular. L-Phenylalanine:tRNA(Ala) ligase (AMP-forming) (EC 6.1.1.20), encoded by AnaeK_1906 or AnaeK_1907 or AnaeK_3514 or MetaCyc_GHB0_1926_MONOMER or MetaCyc_GHB0_1927_MONOMER.
- 2 H(+) + diphosphate(3-) + AMP + Arg-tRNA(Arg) <=> ATP + L-argininium(1+) + tRNA(Arg) in the intracellular. L-Arginine:tRNA(Arg) ligase (AMP-forming) (EC 6.1.1.19), encoded by AnaeK_2343 or MetaCyc_GHB0_2374_MONOMER.
- H(+) + ATP + L-cysteine zwitterion + tRNA(Cys) <=> diphosphate(3-) + AMP + L-cysteinyl-tRNA(Cys) in the intracellular. L-Cysteine:tRNA(Cys) ligase (AMP-forming) (EC 6.1.1.16), encoded by AnaeK_2590 or MetaCyc_GHB0_2622_MONOMER.
- H(+) + diphosphate(3-) + AMP + glycyl-tRNA(Gly) <=> glycine + ATP + tRNA(Gly) in the intracellular. glycine:tRNA(Gly) ligase (AMP-forming) (EC 6.1.1.14), encoded by AnaeK_2554 or AnaeK_2555 or MetaCyc_GHB0_2586_MONOMER or MetaCyc_GHB0_2587_MONOMER.
- H(+) + diphosphate(3-) + AMP + L-seryl-tRNA(Ser) <=> ATP + L-serine + tRNA(Ser) in the intracellular. L-Serine:tRNA(Ser) ligase (AMP-forming) (EC 6.1.1.11), encoded by AnaeK_3916 or MetaCyc_GHB0_3972_MONOMER.
- H(+) + diphosphate(3-) + AMP + Met-tRNA(Met) <=> ATP + L-methionine zwitterion + tRNA(Met) in the intracellular. L-Methionine:tRNAMet ligase (AMP-forming) (EC 6.1.1.10), encoded by AnaeK_2546 or MetaCyc_GHB0_2578_MONOMER.
- H(+) + diphosphate(3-) + AMP + L-valyl-tRNA(Val) <=> L-valine zwitterion + ATP + tRNA(Val) in the intracellular. L-Valine:tRNAVal ligase (AMP-forming) (EC 6.1.1.9), encoded by AnaeK_1474 or MetaCyc_GHB0_1492_MONOMER.
- H(+) + diphosphate(3-) + AMP + Ala-tRNA(Ala) <=> ATP + L-alanine zwitterion + tRNA(Ala) in the intracellular. L-Alanine:tRNA(Ala) ligase (AMP-forming) (EC 6.1.1.7), encoded by AnaeK_3839 or MetaCyc_GHB0_3895_MONOMER.
- H(+) + ATP + L-lysinium(1+) + MNXM95609 <=> diphosphate(3-) + AMP + L-lysyl-tRNA(Lys) in the intracellular. L-Lysine:tRNALys ligase (AMP-forming) (EC 6.1.1.6), encoded by AnaeK_1137 or AnaeK_3783 or MetaCyc_GHB0_1146_MONOMER.
- H(+) + diphosphate(3-) + AMP + Leu-tRNA(Leu) <=> L-leucine zwitterion + ATP + tRNA(Leu) in the intracellular. L-Leucine:tRNA(Leu) ligase (AMP-forming) (EC 6.1.1.4), encoded by AnaeK_2819 or MetaCyc_GHB0_2860_MONOMER.
- H(+) + diphosphate(3-) + AMP + L-threonyl-tRNA(Thr) <=> L-threonine zwitterion + ATP + tRNA(Thr) in the intracellular. L-Threonine:tRNA(Thr) ligase (AMP-forming) (EC 6.1.1.3), encoded by AnaeK_1896 or MetaCyc_GHB0_1916_MONOMER.
- H(+) + diphosphate(3-) + AMP + L-tryptophyl-tRNA(Trp) <=> ATP + tRNA(Trp) + L-tryptophan zwitterion in the intracellular. L-Tryptophan -tRNA(Trp) ligase (AMP-forming) (EC 6.1.1.2), encoded by AnaeK_2171 or MetaCyc_GHB0_2195_MONOMER.
- H(+) + diphosphate(3-) + AMP + L-tyrosyl-tRNA(Tyr) <=> ATP + L-tyrosine zwitterion + tRNA(Tyr) in the intracellular. L-Tyrosine:tRNA(Tyr) ligase (AMP-forming) (EC 6.1.1.1), encoded by AnaeK_1100 or MetaCyc_GHB0_1108_MONOMER.
- H(+) + diphosphate(3-) + AMP + L-prolyl-tRNA(Pro) <=> L-proline + ATP + tRNA(Pro) in the intracellular. L-proline:tRNA(Pro) ligase (AMP-forming) (EC 6.1.1.15), encoded by AnaeK_0026 or AnaeK_4057 or MetaCyc_GHB0_4116_MONOMER or MetaCyc_GHB0_28_MONOMER.
- H(+) + ATP + tRNA(Gln) + L-glutamate <=> diphosphate(3-) + AMP + L-glutamyl-tRNA(Glu) in the intracellular. L-Glutamate:tRNA(Gln) ligase (AMP-forming) (EC 6.1.1.24), encoded by MetaCyc_GHB0_1268_MONOMER.
- (6S)-5,6,7,8-tetrahydrofolate + N-formylmethionyl-tRNA(fMet) <=> 10-formyltetrahydrofolate(2-) + Met-tRNA(Met) in the intracellular. 10-Formyltetrahydrofolate:L-methionyl-tRNA N-formyltransferase (EC 2.1.2.9), encoded by AnaeK_4080.

Genes: AnaeK_0440, MetaCyc_GHB0_443_MONOMER, AnaeK_4080, AnaeK_0306, AnaeK_1251, MetaCyc_GHB0_1268_MONOMER, MetaCyc_GHB0_308_MONOMER, AnaeK_0012, MetaCyc_GHB0_13_MONOMER, AnaeK_2820, MetaCyc_GHB0_2861_MONOMER, AnaeK_2357, MetaCyc_GHB0_2388_MONOMER, MetaCyc_GHB0_2631_MONOMER, AnaeK_1906, AnaeK_1907, AnaeK_3514, MetaCyc_GHB0_1926_MONOMER, MetaCyc_GHB0_1927_MONOMER, AnaeK_2343, MetaCyc_GHB0_2374_MONOMER, AnaeK_1249, MetaCyc_GHB0_1266_MONOMER, AnaeK_2590, MetaCyc_GHB0_2622_MONOMER, AnaeK_2554, AnaeK_2555, MetaCyc_GHB0_2586_MONOMER, MetaCyc_GHB0_2587_MONOMER, AnaeK_1316, MetaCyc_GHB0_1333_MONOMER, AnaeK_3916, MetaCyc_GHB0_3972_MONOMER, AnaeK_2546, MetaCyc_GHB0_2578_MONOMER, AnaeK_1474, MetaCyc_GHB0_1492_MONOMER, AnaeK_3839, MetaCyc_GHB0_3895_MONOMER, AnaeK_1137, AnaeK_3783, MetaCyc_GHB0_1146_MONOMER, AnaeK_2819, MetaCyc_GHB0_2860_MONOMER, AnaeK_1896, MetaCyc_GHB0_1916_MONOMER, AnaeK_2171, MetaCyc_GHB0_2195_MONOMER, AnaeK_1100, MetaCyc_GHB0_1108_MONOMER, AnaeK_0026, AnaeK_4057, MetaCyc_GHB0_4116_MONOMER, MetaCyc_GHB0_28_MONOMER, AnaeK_4036, AnaeK_4319, AnaeK_4320, AnaeK_4321, MetaCyc_GHB0_4378_MONOMER, MetaCyc_GHB0_4380_MONOMER